Generated from BioCyc Pathway/Genome Database (SystemsBioinformatics/pub-data): L-histidine degradation II
Organism: Pseudomonas putida KT2440
5 reactions and 5 genes.

- L-histidine => urocanate + ammonium in the CCO-CYTOSOL. L-Histidine ammonia-lyase (EC 4.3.1.3), encoded by PP_5032. BIOCYC: HISTIDINE-AMMONIA-LYASE-RXN
- urocanate + H2O => 4-imidazolone-5-propanoate in the CCO-CYTOSOL. 4,5-Dihydro-4-oxo-5-imidazolepropanoate hydro-lyase (EC 4.2.1.49), encoded by PP_5033. BIOCYC: UROCANATE-HYDRATASE-RXN
- 4-imidazolone-5-propanoate + H2O => N-formimino-L-glutamate in the CCO-CYTOSOL. 4-imidazolone-5-propanoate amidohydrolase (EC 3.5.2.7), encoded by PP_5030. BIOCYC: IMIDAZOLONEPROPIONASE-RXN
- N-formimino-L-glutamate + H2O => N-formyl-L-glutamate + ammonium in the CCO-CYTOSOL. N-formimidoyl-L-glutamate iminohydrolase (EC 3.5.3.13), encoded by PP_5036. BIOCYC: FORMIMINOGLUTAMATE-DEIMINASE-RXN
- N-formyl-L-glutamate + H2O => formate + L-glutamate in the CCO-CYTOSOL. N-formyl-L-glutamate amidohydrolase (EC 3.5.1.68), encoded by PP_5029. BIOCYC: N-FORMYLGLUTAMATE-DEFORMYLASE-RXN